One subsystem of GCF_051065075.1 (pascalaldo/bigg_models_data), a genome-scale metabolic model of an organism or community that the file does not name: 25 reactions and 2 genes.
The model file names no subsystems; reactions are grouped by the subsystem or pathway that their identifiers have in BiGG, VMH, KEGG or MetaCyc, so a group may be only a fragment of its pathway.

1. CO2 transport via diffusion (extracellular to periplasm)
   CO2 [extracellular space] <-> CO2 [periplasm]
   Genes: none (spontaneous)

2. Iron (II) transport via diffusion (extracellular to periplasm)
   Fe2+ [extracellular space] <-> Fe2+ [periplasm]
   Genes: CLOINNGCF_051065075_06465

3. H2O transport via diffusion (extracellular to periplasm)
   H2O [extracellular space] <-> H2O [periplasm]
   Genes: none (spontaneous)

4. Methanol transport via diffusion (extracellular to periplasm)
   Methanol [extracellular space] <-> Methanol [periplasm]
   Genes: none (spontaneous)

5. Magnesium (Mg+2) transport via diffusion (extracellular to periplasm)
   Magnesium [extracellular space] <-> Magnesium [periplasm]
   Genes: CLOINNGCF_051065075_19315

6. Ammonia transport via diffusion (extracellular to periplasm)
   Ammonium [extracellular space] <-> Ammonium [periplasm]
   Genes: none (spontaneous)

7. Oxygen transport via diffusion (extracellular to periplasm)
   O2 [extracellular space] <-> O2 [periplasm]
   Genes: none (spontaneous)

Boundary reactions, extracellular space, both ways: Adenine; 2-Aminoethylphosphonate; N-Acetyl-D-glucosamine(anhydrous)N-Acetylmuramic acid; L-Aspartate; Cadmium; Chloride; D-Fructose; D Galactosamine C6H13NO5; Beta D-Galactose; Hydrogen; L-alanine-L-glutamate; 2(alpha-D-Mannosyl)-D-glycerate; D-Mannitol; L-Prolinylglycine; Putrescine; Selenate; Trehalose; Urea.

Subsystem: Transport, Outer Membrane Porin